Cardiolipin Biosynthesis CL(i-14:0/i-14:0/i-13:0/i-12:0) (SMP0062424, PW063376)

Organism: Homo sapiens
Category: Disease

Description:
Cardiolipin (CL) is an important component of the inner mitochondrial membrane where it constitutes about 20% of the total lipid composition. It is essential for the optimal function of numerous enzymes that are involved in mitochondrial energy metabolism. (Wikipedia) Cardiolipin biosynthesis occurs mainly in the mitochondria, but there also exists an alternative synthesis route for CDP-diacylglycerol that takes place in the endoplasmic reticulum. This second route may supplement this pathway. All membrane-localized enzymes are coloured dark green in the image. First, dihydroxyacetone phosphate (or glycerone phosphate) from glycolysis is used by the cytosolic enzyme glycerol-3-phosphate dehydrogenase [NAD(+)] to synthesize sn-glycerol 3-phosphate. Second, the mitochondrial outer membrane enzyme glycerol-3-phosphate acyltransferase esterifies an acyl-group to the sn-1 position of sn-glycerol 3-phosphate to form 1-acyl-sn-glycerol 3-phosphate (lysophosphatidic acid or LPA). Third, the enzyme 1-acyl-sn-glycerol-3-phosphate acyltransferase converts LPA into phosphatidic acid (PA or 1,2-diacyl-sn-glycerol 3-phosphate) by esterifying an acyl-group to the sn-2 position of the glycerol backbone. PA is then transferred to the inner mitochondrial membrane to continue cardiolipin synthesis. Fourth, magnesium-dependent phosphatidate cytidylyltransferase catalyzes the conversion of PA into CDP-diacylglycerol. Fifth, CDP-diacylglycerol--glycerol-3-phosphate 3-phosphatidyltransferase synthesizes phosphatidylglycerophosphate (PGP). Sixth, phosphatidylglycerophosphatase and protein-tyrosine phosphatase dephosphorylates PGP to form phosphatidylglycerol (PG). Last, cardiolipin synthase catalyzes the synthesis of cardiolipin by transferring a phosphatidyl group from a second CDP-diacylglycerol to PG. It requires a divalent metal cation cofactor. Newly synthesized cardiolipins undergo remodeling, a process carried out by the enzyme tafazzin. A mutated tafazzin gene disrupts this post-synthetic remodeling and causes Barth syndrome (BTHS), an X-linked human disease (PMID: 16973164). BTHS patients seem to lack acyl specificity and consequently, many potential cardiolipin species can exist (PMID: 16226238).

Proteins:
Phosphatidate cytidylyltransferase 2 (CDS2, O95674); Cardiolipin synthase (CRLS1, Q9UJA2); CDP-diacylglycerol--glycerol-3-phosphate 3-phosphatidyltransferase, mitochondrial (PGS1, Q32NB8); Glycerol-3-phosphate acyltransferase 1, mitochondrial (GPAM, Q9HCL2); Glycerol-3-phosphate dehydrogenase [NAD(+)], cytoplasmic (GPD1, P21695); Phosphatidylglycerophosphatase and protein-tyrosine phosphatase 1 (PTPMT1, Q8WUK0); 1-acyl-sn-glycerol-3-phosphate acyltransferase epsilon (AGPAT5, Q9NUQ2)

Metabolites:
CDP-DG(i-13:0/i-12:0); CDP-DG(i-14:0/i-14:0); CL(i-14:0/i-14:0/i-13:0/i-12:0); Coenzyme A; Cytidine monophosphate; Cytidine triphosphate; Dihydroxyacetone phosphate; Glycerol 3-phosphate; Hydrogen Ion; Isotetradecanoyl-CoA; LPA(i-14:0/0:0); NAD; NADH; PA(i-14:0/i-14:0); PG(i-14:0/i-14:0); PGP(i-14:0/i-14:0); Phosphate; Pyrophosphate; Water

Steps:
1. NADH + Dihydroxyacetone phosphate + Hydrogen Ion => NAD + Glycerol 3-phosphate; catalyst: Glycerol-3-phosphate dehydrogenase [NAD(+)], cytoplasmic (GPD1)
2. Isotetradecanoyl-CoA + Glycerol 3-phosphate => Coenzyme A + LPA(i-14:0/0:0); catalyst: Glycerol-3-phosphate acyltransferase 1, mitochondrial (GPAM)
3. LPA(i-14:0/0:0) + Isotetradecanoyl-CoA => Coenzyme A + PA(i-14:0/i-14:0); catalyst: 1-acyl-sn-glycerol-3-phosphate acyltransferase epsilon (AGPAT5)
4. PA(i-14:0/i-14:0) + Cytidine triphosphate => CDP-DG(i-14:0/i-14:0) + Pyrophosphate; catalyst: Phosphatidate cytidylyltransferase 2 (CDS2); EC 2.7.7.41
5. CDP-DG(i-14:0/i-14:0) + Glycerol 3-phosphate => Cytidine monophosphate + PGP(i-14:0/i-14:0); catalyst: CDP-diacylglycerol--glycerol-3-phosphate 3-phosphatidyltransferase, mitochondrial (PGS1); EC 2.7.8.5
6. PGP(i-14:0/i-14:0) + Water => PG(i-14:0/i-14:0) + Phosphate; catalyst: Phosphatidylglycerophosphatase and protein-tyrosine phosphatase 1 (PTPMT1)
7. PG(i-14:0/i-14:0) + CDP-DG(i-13:0/i-12:0) => Cytidine monophosphate + CL(i-14:0/i-14:0/i-13:0/i-12:0); catalyst: Cardiolipin synthase (CRLS1)

Linked pathways:
Glycolysis via Dihydroxyacetone phosphate

References:
PMID 16678169, PMID 21173190, PMID 22409430, PMID 18238778, PMID 16460752, PMID 24549054, PMID 7772607, PMID 14702039, PMID 17974005